MS_reconstructed_model.sbml (mishakula-group/BioEMMA_article): Phosphonate and phosphinate metabolism
Organism: an organism or community that the file does not name
3 reactions and 6 genes.
The model file names no subsystems; reactions are grouped by the subsystem or pathway that their identifiers have in BiGG, VMH, KEGG or MetaCyc, so a group may be only a fragment of its pathway.

1. 5-phospho-alpha-D-ribose 1,2-cyclic phosphate 2-phosphohydrolase (alpha-D-ribose 1,5-bisphosphate-forming), EC 3.1.4.55
   H2O + 5-phospho-alpha-D-ribose 1,2-cyclic phosphate -> H+ + Ribose 1,5-bisphosphate  (cytosol)
   Genes: JOIDHODP_01778

2. ATP:methylphosphonate 5-triphosphoribosyltransferase, EC 2.7.8.37
   ATP + (methyl)phosphonate -> Adenine + RPnTP  (cytosol)
   Genes: JOIDHODP_01782 or JOIDHODP_01785 or JOIDHODP_01787 or JOIDHODP_01786

3. RXN0-6733, EC 3.6.1.63
   H2O + RPnTP -> PPi + 2 H+ + 1-O-(methylphosphinato)-5-O-phosphonato-alpha-D-ribofuranose  (cytosol)
   Genes: JOIDHODP_01781

Genes: JOIDHODP_01778, JOIDHODP_01782, JOIDHODP_01785, JOIDHODP_01787, JOIDHODP_01786, JOIDHODP_01781